One subsystem of SRR9205979.asm1 (Gibbons-Lab/2021_microbiome_course_data), a genome-scale metabolic model of an organism or community that the file does not name: 3 reactions and 2 genes.
The model file names no subsystems; reactions are grouped by the subsystem or pathway that their identifiers have in BiGG, VMH, KEGG or MetaCyc, so a group may be only a fragment of its pathway.

reaction | equation | compartment | EC | gene rule | PMID
Acetate CoA ligase AMP-forming | Acetate + ATP -> Acetyl adenylate + Diphosphate | cytosol | - | k141_0_53 | -
Acetyl adenylate CoA ligase AMP-forming | Acetyl adenylate + CoA <-> Acetyl-CoA + AMP | cytosol | - | k141_0_53 | -
Aldose 1-epimerase | Alpha D-glucose <-> D-Glucose | cytosol | 5.1.3.3 | k141_36_22 | -

Subsystem: Carbohydrate Metabolism